One subsystem of Gut microbiome atlas model msp_0186, a genome-scale metabolic model of [Clostridium] sp. CAG:299 (metagenomic species pangenome msp_0186): 5 reactions.
The model file names no subsystems; reactions are grouped by the subsystem or pathway that their identifiers have in BiGG, VMH, KEGG or MetaCyc, so a group may be only a fragment of its pathway.

1. Phosphoenolpyruvate 2,3-phosphonomutase, EC 5.4.2.9
   Phosphoenolpyruvate -> H+ + 3-Phosphonopyruvate  (cytosol)

2. CTP:choline-phosphate cytidylyltransferase, EC 2.7.7.15
   CTP + H+ + 2-Trimethylaminoethylphosphonate <-> PPi + CMP-2-trimethylaminoethylphosphonate  (cytosol)

3. (2-Aminoethyl)phosphonate:pyruvate aminotransferase, EC 2.6.1.37
   Pyruvate + Ciliatine <-> L-Alanine + Phosphonoacetaldehyde  (cytosol)

4. 2-Phosphonoacetaldehyde phosphonohydrolase, EC 3.11.1.1
   H2O + Phosphonoacetaldehyde -> Phosphate + Acetaldehyde  (cytosol)

5. acetyl-CoA:demethylphosphinothricin N-acetyltransferase, EC 2.3.1.-, 2.3.1.183
   Acetyl-CoA + Demethylphosphinothricin <-> CoA + N-Adpt  (cytosol)

Subsystem: Phosphonate and phosphinate metabolism